Transport, Inner Membrane in an organism or community that the file does not name (part 1 of 2)
Subsystem of SRR9274784.asm1 (Gibbons-Lab/2021_microbiome_course_data), a genome-scale metabolic model of an organism or community that the file does not name. It holds 205 reactions and 101 genes.
The model file names no subsystems; reactions are grouped by the subsystem or pathway that their identifiers have in BiGG, VMH, KEGG or MetaCyc, so a group may be only a fragment of its pathway.

- 1,2-Diacyl-sn-glycerol (ditetradecanoyl, n-C14:0) [periplasm] => 1,2-Diacyl-sn-glycerol (ditetradecanoyl, n-C14:0) [cytosol]. 1,2 diacylglycerol transport via flipping (periplasm to cytoplasm, n-C14:0), no gene assigned.
- 1,2-Diacyl-sn-glycerol (ditetradec-7-enoyl, n-C14:1) [periplasm] => 1,2-Diacyl-sn-glycerol (ditetradec-7-enoyl, n-C14:1) [cytosol]. 1,2 diacylglycerol transport via flipping (periplasm to cytoplasm, n-C14:1), no gene assigned.
- 1,2-Diacyl-sn-glycerol (dihexadecanoyl, n-C16:0) [periplasm] => 1,2-Diacyl-sn-glycerol (dihexadecanoyl, n-C16:0) [cytosol]. 1,2 diacylglycerol transport via flipping (periplasm to cytoplasm, n-C16:0), no gene assigned.
- 1,2-Diacyl-sn-glycerol (dihexadec-9-enoyl, n-C16:1) [periplasm] => 1,2-Diacyl-sn-glycerol (dihexadec-9-enoyl, n-C16:1) [cytosol]. 1,2 diacylglycerol transport via flipping (periplasm to cytoplasm, n-C16:1), no gene assigned.
- 1,2-Diacyl-sn-glycerol (dioctadecanoyl, n-C18:0) [periplasm] => 1,2-Diacyl-sn-glycerol (dioctadecanoyl, n-C18:0) [cytosol]. 1,2 diacylglycerol transport via flipping (periplasm to cytoplasm, n-C18:0), no gene assigned.
- 1,2-Diacyl-sn-glycerol (dioctadec-11-enoyl, n-C18:1) [periplasm] => 1,2-Diacyl-sn-glycerol (dioctadec-11-enoyl, n-C18:1) [cytosol]. 1,2 diacylglycerol transport via flipping (periplasm to cytoplasm, n-C18:1), no gene assigned.
- 2,5-diketo-D-gluconate [periplasm] + H+ [periplasm] => 2,5-diketo-D-gluconate [cytosol] + H+ [cytosol]. 2 5 diketo D gluconate transport via proton symport  reversible  periplasm, no gene assigned.
- 2-Acyl-sn-glycero-3-phosphoethanolamine (n-C12:0) [periplasm] => 2-Acyl-sn-glycero-3-phosphoethanolamine (n-C12:0) [cytosol]. 2-Acyl-sn-glycero-3-phosphoethanolamine (n-C12:0) transporter via facilitated diffusion (periplasm), no gene assigned.
- 2-Acyl-sn-glycero-3-phosphoethanolamine (n-C14:0) [periplasm] => 2-Acyl-sn-glycero-3-phosphoethanolamine (n-C14:0) [cytosol]. 2-Acyl-sn-glycero-3-phosphoethanolamine (n-C14:0) transporter via facilitated diffusion (periplasm), no gene assigned.
- 2-Acyl-sn-glycero-3-phosphoethanolamine (n-C14:1) [periplasm] => 2-Acyl-sn-glycero-3-phosphoethanolamine (n-C14:1) [cytosol]. 2-Acyl-sn-glycero-3-phosphoethanolamine (n-C14:1) transporter via facilitated diffusion (periplasm), no gene assigned.
- 2-Acyl-sn-glycero-3-phosphoethanolamine (n-C16:0) [periplasm] => 2-Acyl-sn-glycero-3-phosphoethanolamine (n-C16:0) [cytosol]. 2-Acyl-sn-glycero-3-phosphoethanolamine (n-C16:0) transporter via facilitated diffusion (periplasm), no gene assigned.
- 2-Acyl-sn-glycero-3-phosphoethanolamine (n-C16:1) [periplasm] => 2-Acyl-sn-glycero-3-phosphoethanolamine (n-C16:1) [cytosol]. 2-Acyl-sn-glycero-3-phosphoethanolamine (n-C16:1) transporter via facilitated diffusion (periplasm), no gene assigned.
- 2-Acyl-sn-glycero-3-phosphoethanolamine (n-C18:0) [periplasm] => 2-Acyl-sn-glycero-3-phosphoethanolamine (n-C18:0) [cytosol]. 2-Acyl-sn-glycero-3-phosphoethanolamine (n-C18:0) transporter via facilitated diffusion (periplasm), no gene assigned.
- 2-Acyl-sn-glycero-3-phosphoethanolamine (n-C18:1) [periplasm] => 2-Acyl-sn-glycero-3-phosphoethanolamine (n-C18:1) [cytosol]. 2-Acyl-sn-glycero-3-phosphoethanolamine (n-C18:1) transporter via facilitated diffusion (periplasm), no gene assigned.
- 2-Acyl-sn-glycero-3-phosphoglycerol (n-C12:0) [periplasm] => 2-Acyl-sn-glycero-3-phosphoglycerol (n-C12:0) [cytosol]. 2-Acyl-sn-glycero-3-phosphoglycerol (n-C12:0) transporter via facilitated diffusion (periplasm), no gene assigned.
- 2-Acyl-sn-glycero-3-phosphoglycerol (n-C14:0) [periplasm] => 2-Acyl-sn-glycero-3-phosphoglycerol (n-C14:0) [cytosol]. 2-Acyl-sn-glycero-3-phosphoglycerol (n-C14:0) transporter via facilitated diffusion (periplasm), no gene assigned.
- 2-Acyl-sn-glycero-3-phosphoglycerol (n-C14:1) [periplasm] => 2-Acyl-sn-glycero-3-phosphoglycerol (n-C14:1) [cytosol]. 2-Acyl-sn-glycero-3-phosphoglycerol (n-C14:1) transporter via facilitated diffusion (periplasm), no gene assigned.
- 2-Acyl-sn-glycero-3-phosphoglycerol (n-C16:0) [periplasm] => 2-Acyl-sn-glycero-3-phosphoglycerol (n-C16:0) [cytosol]. 2-Acyl-sn-glycero-3-phosphoglycerol (n-C16:0) transporter via facilitated diffusion (periplasm), no gene assigned.
- 2-Acyl-sn-glycero-3-phosphoglycerol (n-C16:1) [periplasm] => 2-Acyl-sn-glycero-3-phosphoglycerol (n-C16:1) [cytosol]. 2-Acyl-sn-glycero-3-phosphoglycerol (n-C16:1) transporter via facilitated diffusion (periplasm), no gene assigned.
- 2-Acyl-sn-glycero-3-phosphoglycerol (n-C18:0) [periplasm] => 2-Acyl-sn-glycero-3-phosphoglycerol (n-C18:0) [cytosol]. 2-Acyl-sn-glycero-3-phosphoglycerol (n-C18:0) transporter via facilitated diffusion (periplasm), no gene assigned.
- 2-Acyl-sn-glycero-3-phosphoglycerol (n-C18:1) [periplasm] => 2-Acyl-sn-glycero-3-phosphoglycerol (n-C18:1) [cytosol]. 2-Acyl-sn-glycero-3-phosphoglycerol (n-C18:1) transporter via facilitated diffusion (periplasm), no gene assigned.
- 2-Dehydro-D-gluconate [periplasm] + H+ [periplasm] => 2-Dehydro-D-gluconate [cytosol] + H+ [cytosol]. 2 ketogluconate transporter, no gene assigned.
- 3-Oxoadipate [periplasm] + H+ [periplasm] => 3-Oxoadipate [cytosol] + H+ [cytosol]. 3OXOADPt LPAREN pp RPAREN, encoded by k141_458_23.
- 4-Aminobutanoate [periplasm] + H+ [periplasm] => 4-Aminobutanoate [cytosol] + H+ [cytosol]. 4-aminobutyrate transport in via proton symport (periplasm), encoded by k141_853_199.
- Acetaldehyde [periplasm] <=> Acetaldehyde [cytosol]. Acetaldehyde reversible transport (periplasm), spontaneous (no gene).
- N-Acetyl-D-glucosamine [periplasm] + Phosphoenolpyruvate [cytosol] => N-Acetyl-D-glucosamine 6-phosphate [cytosol] + Pyruvate [cytosol]. N-Acetyl-D-glucosamine transport via PEP:Pyr PTS  (periplasm), encoded by k141_159_1 or k141_869_1 or (k141_159_1 and k141_303_49) or (k141_264_137 and k141_303_49) or (k141_303_49 and k141_869_1).
- Adenine [periplasm] + H+ [periplasm] => Adenine [cytosol] + H+ [cytosol]. Adenine transport via proton symport (reversible) (periplasm), encoded by k141_462_80 or k141_581_7.
- 2-Aminoethylphosphonate [periplasm] + ATP [cytosol] + H2O [cytosol] => 2-Aminoethylphosphonate [cytosol] + ADP [cytosol] + H+ [cytosol] + Phosphate [cytosol]. AEP transport via ABC system periplasm, encoded by k141_303_100 or k141_304_23.
- 2-Oxoglutarate [periplasm] + H+ [periplasm] => 2-Oxoglutarate [cytosol] + H+ [cytosol]. 2-oxoglutarate reversible transport via symport (periplasm), encoded by k141_458_23.
- D-Alanyl-D-alanine [periplasm] + ATP [cytosol] + H2O [cytosol] => ADP [cytosol] + D-Alanyl-D-alanine [cytosol] + H+ [cytosol] + Phosphate [cytosol]. D-alanyl-D-alanine (DalaDala) transport via ABC system (periplasm), encoded by (k141_853_180 and k141_853_181) or (k141_358_102 and k141_853_180 and k141_853_181) or (k141_358_100 and k141_358_102 and k141_358_60 and k141_358_61) or (k141_358_102 and k141_358_60 and k141_358_61 and k141_853_180) or (k141_358_102 and k141_358_61 and k141_462_85 and k141_853_179) or (k141_358_100 and k141_358_102 and k141_358_60 and k141_358_61 and k141_358_63) or (k141_358_102 and k141_358_61 and k141_462_85 and k141_853_179 and k141_853_183).
- L-Alanine [periplasm] + ATP [cytosol] + H2O [cytosol] => ADP [cytosol] + L-Alanine [cytosol] + H+ [cytosol] + Phosphate [cytosol]. L-alanine transport via ABC system (periplasm), encoded by (k141_264_44 and k141_264_45 and k141_264_46 and k141_264_47) or (k141_264_44 and k141_264_45 and k141_264_46 and k141_624_1).
- L-Alanine [periplasm] + H+ [periplasm] => L-Alanine [cytosol] + H+ [cytosol]. L-alanine transport in via proton symport (periplasm), encoded by k141_275_36.
- Arbutin [periplasm] + Phosphoenolpyruvate [cytosol] => Arbutin 6-phosphate [cytosol] + Pyruvate [cytosol]. Arbutin transport via PEP:Pyr PTS (periplasm), encoded by (k141_264_137 and k141_303_49) or (k141_303_49 and k141_361_2).
- L-Arabinose [periplasm] + ATP [cytosol] + H2O [cytosol] => ADP [cytosol] + L-Arabinose [cytosol] + H+ [cytosol] + Phosphate [cytosol]. L-arabinose transport via ABC system (periplasm) (EC 3.6.3.17), encoded by k141_264_76 or k141_264_79 or k141_458_3.
- L-Arabinose [periplasm] + H+ [periplasm] => L-Arabinose [cytosol] + H+ [cytosol]. L-arabinose transport via proton symport (periplasm), encoded by k141_264_138.
- L-Arginine [periplasm] + ATP [cytosol] + H2O [cytosol] => ADP [cytosol] + L-Arginine [cytosol] + H+ [cytosol] + Phosphate [cytosol]. L-arginine transport via ABC system (periplasm) (EC 3.6.3.21), encoded by k141_853_140 or (k141_164_52 and k141_736_3) or (k141_736_3 and k141_853_140) or (k141_164_51 and k141_458_14 and k141_458_16) or (k141_164_52 and k141_458_13 and k141_853_95) or (k141_164_52 and k141_736_4 and k141_853_95) or (k141_736_3 and k141_736_4 and k141_853_140).
- L-Arginine [periplasm] + H+ [periplasm] => L-Arginine [cytosol] + H+ [cytosol]. L lysine transport in via proton symport  periplasm, encoded by k141_122_39.
- L-Asparagine [periplasm] + H+ [periplasm] => L-Asparagine [cytosol] + H+ [cytosol]. L-asparagine reversible transport via proton symport (periplasm), encoded by k141_122_39.
- Arsenite [cytosol] + Sodium [periplasm] => Arsenite [periplasm] + Sodium [cytosol]. Arsenite transporter via sodium antiport (periplasm), encoded by k141_462_3.
- L-Aspartate [periplasm] + ATP [cytosol] + H2O [cytosol] => ADP [cytosol] + L-Aspartate [cytosol] + H+ [cytosol] + Phosphate [cytosol]. L-aspartate transport via ABC system (periplasm) (EC 3.6.3.21), encoded by (k141_458_14 and k141_458_16) or (k141_458_16 and k141_853_140) or (k141_164_51 and k141_458_14 and k141_458_16) or (k141_458_14 and k141_458_16 and k141_853_140).
- L-Aspartate [periplasm] <=> L-Aspartate [cytosol]. L-aspartate uptake via facillitated diffusion, no gene assigned.
- Beta-Alanine [periplasm] + H+ [periplasm] => Beta-Alanine [cytosol] + H+ [cytosol]. Beta-alanine transport in via proton symport (periplasm), encoded by k141_275_36 or k141_853_199.
- ATP [cytosol] + H2O [cytosol] + Bicarbonate [periplasm] => ADP [cytosol] + H+ [cytosol] + Bicarbonate [cytosol] + Phosphate [cytosol]. Bicarbonate transport via ABC system (periplasm), encoded by k141_462_85.
- ATP [cytosol] + Calcium [periplasm] + H2O [cytosol] => ADP [cytosol] + Calcium [cytosol] + H+ [cytosol] + Phosphate [cytosol]. Calcium transport via ABC system (periplasm) (EC 3.6.3.8), encoded by k141_165_1 or k141_358_54.
- 1,5-Diaminopentane [cytosol] + H+ [periplasm] + L-Lysine [periplasm] => 1,5-Diaminopentane [periplasm] + H+ [cytosol] + L-Lysine [cytosol]. Lysine/Cadaverine antiporter (periplasm), no gene assigned.
- Cellobiose [extracellular space] + Phosphoenolpyruvate [cytosol] => 6-Phospho-beta-D-glucosyl-(1,4)-D-glucose [cytosol] + Pyruvate [cytosol]. Cellobiose transport via PEPPyr PTS, encoded by k141_303_49 or (k141_264_137 and k141_303_49) or (k141_303_49 and k141_361_1).
- ATP [cytosol] + Cys Gly [periplasm] + H2O [cytosol] => ADP [cytosol] + Cys Gly [cytosol] + H+ [cytosol] + Phosphate [cytosol]. L-Cysteinylglycine (Cys-Gly) transport via ABC system (periplasm), encoded by (k141_358_100 and k141_358_102 and k141_358_60 and k141_358_61) or (k141_358_102 and k141_358_60 and k141_358_61 and k141_853_180) or (k141_358_102 and k141_358_61 and k141_462_85 and k141_853_179) or (k141_358_100 and k141_358_102 and k141_358_60 and k141_358_61 and k141_358_63) or (k141_358_102 and k141_358_61 and k141_462_85 and k141_853_179 and k141_853_183).
- N,N'-diacetylchitobiose [periplasm] + Phosphoenolpyruvate [cytosol] => Diacetylchitobiose-6-phosphate [cytosol] + Pyruvate [cytosol]. Chitobiose transport via PEP:Pyr PTS (periplasm), encoded by k141_303_49.
- Citrate [periplasm] + H+ [periplasm] => Citrate [cytosol] + H+ [cytosol]. Citrate proton symport periplasm, encoded by k141_458_23 or k141_867_8.
- Chloramphenicol [periplasm] => Chloramphenicol [cytosol]. Chloramphenicol transport via diffusion  periplasm to cytosol, no gene assigned.
- CO2 [periplasm] <=> CO2 [cytosol]. CO2 transporter via diffusion (periplasm), spontaneous (no gene).
- Creatine cytosol [periplasm] + H+ [periplasm] => Creatine cytosol [cytosol] + H+ [cytosol]. Creatine transport via proton symport  reversible  periplasm, encoded by k141_458_23.
- ATP [cytosol] + L-Carnitine [periplasm] + H2O [cytosol] => ADP [cytosol] + L-Carnitine [cytosol] + H+ [cytosol] + Phosphate [cytosol]. L-carnitine transport via ABC system (periplasm), encoded by k141_313_8.
- L-Carnitine [periplasm] + H+ [periplasm] => L-Carnitine [cytosol] + H+ [cytosol]. L-carnitine outward transport (H+ antiport), encoded by k141_458_23.
- Creatinine [periplasm] + H+ [periplasm] => Creatinine [cytosol] + H+ [cytosol]. Cretinine transport via proton symport  reversible  periplasm, no gene assigned.
- ATP [cytosol] + Crotonobetaine [periplasm] + H2O [cytosol] => ADP [cytosol] + Crotonobetaine [cytosol] + H+ [cytosol] + Phosphate [cytosol]. Crotonobetaine transport via ABC system (periplasm), encoded by k141_313_8.
- Crotonobetaine [periplasm] + H+ [periplasm] <=> Crotonobetaine [cytosol] + H+ [cytosol]. Cronobetaine outward transport (H+ antiport), encoded by k141_458_23.
- ATP [cytosol] + Copper [periplasm] + H2O [cytosol] => ADP [cytosol] + Copper [cytosol] + H+ [cytosol] + Phosphate [cytosol]. Copper transport via ABC system (periplasm) (EC 3.6.3.4), encoded by k141_303_51 or (k141_853_19 and k141_853_20).
- Carbon monoxide [periplasm] <=> Carbon monoxide [cytosol]. Co transport via diffusion (periplasm to cytosol), spontaneous (no gene).
- D-Alanine [periplasm] + ATP [cytosol] + H2O [cytosol] => ADP [cytosol] + D-Alanine [cytosol] + H+ [cytosol] + Phosphate [cytosol]. D-alanine transport via ABC peptide transporter, encoded by k141_264_44 and k141_264_45 and k141_264_46 and k141_624_1.
- D-Alanine [periplasm] + H+ [periplasm] => D-Alanine [cytosol] + H+ [cytosol]. D-alanine transport in via proton symport (periplasm), encoded by k141_275_36.
- H+ [periplasm] + D-Serine [periplasm] => H+ [cytosol] + D-Serine [cytosol]. D-serine transport in via proton symport (periplasm), encoded by k141_275_36.
- 1-deoxy-D-xylulose [periplasm] + H+ [periplasm] => 1-deoxy-D-xylulose [cytosol] + H+ [cytosol]. 1-deoxy-d-xyluose transport, no gene assigned.
- Ethanolamine [periplasm] + H+ [periplasm] => Ethanolamine [cytosol] + H+ [cytosol]. Ethanolamine transport in via proton symport, encoded by k141_853_172.
- Ethanol [periplasm] <=> Ethanol [cytosol]. Ethanol reversible transport via diffusion (periplasm), spontaneous (no gene).
- Formaldehyde [periplasm] <=> Formaldehyde [cytosol]. Formaldehyde transport via diffusion (periplasm), spontaneous (no gene).
- ATP [cytosol] + Enterochelin [cytosol] + H2O [cytosol] => ADP [cytosol] + Enterochelin [periplasm] + H+ [cytosol] + Phosphate [cytosol]. Enterochelin transport2 via ABC system periplasm, encoded by k141_275_16.
- D-Fructose [periplasm] + Phosphoenolpyruvate [cytosol] => D-Fructose 6-phosphate [cytosol] + Pyruvate [cytosol]. Fructose transport via PEP:Pyr PTS (f6p generating) (periplasm), encoded by k141_795_1 or (k141_303_49 and k141_795_1).
- D-Fructose [periplasm] + Phosphoenolpyruvate [cytosol] => D-Fructose 1-phosphate [cytosol] + Pyruvate [cytosol]. D-fructose transport via PEP:Pyr PTS (periplasm), encoded by k141_303_49.
- ATP [cytosol] + Sn-Glycero-3-phosphocholine [periplasm] + H2O [cytosol] => ADP [cytosol] + Sn-Glycero-3-phosphocholine [cytosol] + H+ [cytosol] + Phosphate [cytosol]. Sn-glycerol-3-phosphocholine transport via ABC system (periplasm), encoded by (k141_165_6 and k141_264_130) or (k141_165_6 and k141_358_119) or (k141_165_6 and k141_529_11 and k141_853_191).
- ATP [cytosol] + Sn-Glycero-3-phosphoethanolamine [periplasm] + H2O [cytosol] => ADP [cytosol] + Sn-Glycero-3-phosphoethanolamine [cytosol] + H+ [cytosol] + Phosphate [cytosol]. Sn-glycerol-3-phosphoethanolamine transport via ABC system (periplasm), encoded by (k141_165_6 and k141_264_130) or (k141_165_6 and k141_358_119) or (k141_165_6 and k141_529_11 and k141_853_191).
- ATP [cytosol] + Glycerophosphoglycerol [periplasm] + H2O [cytosol] => ADP [cytosol] + Glycerophosphoglycerol [cytosol] + H+ [cytosol] + Phosphate [cytosol]. Sn-glycerol-3-phosphoglycerol transport via ABC system (periplasm), encoded by (k141_165_6 and k141_264_130) or (k141_165_6 and k141_358_119) or (k141_165_6 and k141_529_11 and k141_853_191).
- ATP [cytosol] + Sn-Glycero-3-phospho-1-inositol [periplasm] + H2O [cytosol] => ADP [cytosol] + Sn-Glycero-3-phospho-1-inositol [cytosol] + H+ [cytosol] + Phosphate [cytosol]. Sn-glycerol-3-phosphoethanolamine transport via ABC system (periplasm), encoded by (k141_165_6 and k141_264_130) or (k141_165_6 and k141_358_119) or (k141_165_6 and k141_529_11 and k141_853_191).
- ATP [cytosol] + Glycerophosphoserine [periplasm] + H2O [cytosol] => ADP [cytosol] + Glycerophosphoserine [cytosol] + H+ [cytosol] + Phosphate [cytosol]. Sn-glycerol-3-phosphoserine transport via ABC system (periplasm), encoded by (k141_165_6 and k141_264_130) or (k141_165_6 and k141_358_119) or (k141_165_6 and k141_529_11 and k141_853_191).
- ATP [cytosol] + D-Galactose [periplasm] + H2O [cytosol] => ADP [cytosol] + D-Galactose [cytosol] + H+ [cytosol] + Phosphate [cytosol]. D-galactose transport via ABC system (periplasm) (EC 3.6.3.17), encoded by k141_458_2 or (k141_264_75 and k141_264_76) or (k141_264_76 and k141_458_2) or (k141_458_1 and k141_458_2 and k141_458_4) or (k141_458_1 and k141_458_2 and k141_458_3 and k141_458_4).
- D-Galactose [periplasm] + H+ [periplasm] => D-Galactose [cytosol] + H+ [cytosol]. D-galactose transport in via proton symport (periplasm), encoded by k141_264_138.
- ATP [cytosol] + D-Glucose [periplasm] + H2O [cytosol] => ADP [cytosol] + D-Glucose [cytosol] + H+ [cytosol] + Phosphate [cytosol]. D-glucose transport via ABC system (periplasm) (EC 3.6.3.17), encoded by k141_458_2 or (k141_165_6 and k141_303_37) or (k141_264_75 and k141_264_76) or (k141_264_76 and k141_458_2).
- D-Glucose [periplasm] + Phosphoenolpyruvate [cytosol] => D-Glucose 6-phosphate [cytosol] + Pyruvate [cytosol]. D-glucose transport via PEP:Pyr PTS (periplasm), encoded by k141_159_1 or k141_795_1 or (k141_159_1 and k141_303_49) or (k141_303_49 and k141_795_1).
- D-Glucose [periplasm] + H+ [periplasm] => D-Glucose [cytosol] + H+ [cytosol]. D-glucose transport in via proton symport (periplasm), encoded by k141_264_138.
- ATP [cytosol] + L-Glutamine [periplasm] + H2O [cytosol] => ADP [cytosol] + L-Glutamine [cytosol] + H+ [cytosol] + Phosphate [cytosol]. L-glutamine transport via ABC system (periplasm) (EC 3.6.3.21), encoded by (k141_164_52 and k141_736_3) or (k141_458_16 and k141_853_139) or (k141_164_51 and k141_458_16 and k141_853_139) or (k141_164_51 and k141_736_3 and k141_853_139).
- Glutarate [periplasm] + H+ [periplasm] => Glutarate [cytosol] + H+ [cytosol]. Glutarate reversible transport via symport  periplasm, encoded by k141_458_23.
- ATP [cytosol] + L-Glutamate [periplasm] + H2O [cytosol] => ADP [cytosol] + L-Glutamate [cytosol] + H+ [cytosol] + Phosphate [cytosol]. L-glutamate transport via ABC system (periplasm) (EC 3.6.3.21), encoded by (k141_458_14 and k141_458_16) or (k141_458_16 and k141_853_140) or (k141_164_51 and k141_458_14 and k141_458_16) or (k141_458_14 and k141_458_16 and k141_853_140).
- D-Glyceraldehyde [periplasm] <=> D-Glyceraldehyde [cytosol]. Glyceraldehyde facilitated diffusion (periplasm), encoded by k141_303_50.
- ATP [cytosol] + Glycerol 3-phosphate [periplasm] + H2O [cytosol] => ADP [cytosol] + Glycerol 3-phosphate [cytosol] + H+ [cytosol] + Phosphate [cytosol]. Sn-Glycerol 3-phosphate transport via ABC system (periplasm) (EC 3.6.3.20), encoded by (k141_165_6 and k141_264_130) or (k141_165_6 and k141_358_119) or (k141_165_6 and k141_529_11 and k141_853_191).
- Glycerol [cytosol] <=> Glycerol [periplasm]. Glycerol transport via channel (periplasm), encoded by k141_303_50 (can also be spontaneous).
- Guanine [periplasm] + H+ [periplasm] => Guanine [cytosol] + H+ [cytosol]. Guanine transport in via proton symport (periplasm), encoded by k141_462_80 or k141_581_7.
- Guanine [periplasm] <=> Guanine [cytosol]. Guanine transport via diffusion (periplasm), encoded by k141_581_7 or k141_867_24.
- H2O [periplasm] <=> H2O [cytosol]. H2O transport via diffusion (periplasm), encoded by k141_303_50 or k141_853_223 (can also be spontaneous).
- Mercury charged 2 [periplasm] => Mercury charged 2 [cytosol]. Mercury  Hg2  transport via diffusion  periplasm to cytoplasm, no gene assigned.
- ATP [cytosol] + H2O [cytosol] + L-Histidine [periplasm] => ADP [cytosol] + H+ [cytosol] + L-Histidine [cytosol] + Phosphate [cytosol]. L-histidine transport via ABC system (periplasm) (EC 3.6.3.21), encoded by k141_853_140 or (k141_736_3 and k141_853_140) or (k141_164_51 and k141_458_14 and k141_458_16) or (k141_458_15 and k141_736_3 and k141_853_140) or (k141_264_44 and k141_264_45 and k141_264_46 and k141_264_47).
- H+ [periplasm] + L-Histidine [periplasm] => H+ [cytosol] + L-Histidine [cytosol]. L-histidine reversible transport via proton symport (periplasm), encoded by k141_275_40.
- H+ [periplasm] + L-Homoserine [cytosol] => H+ [cytosol] + L-Homoserine [periplasm]. L-homoserineserine efflux via proton symport, encoded by k141_457_61.
- H+ [periplasm] + Hypoxanthine [periplasm] => H+ [cytosol] + Hypoxanthine [cytosol]. Hypoxanthine transport in via proton symport (periplasm), encoded by k141_581_7.
- Hypoxanthine [periplasm] <=> Hypoxanthine [cytosol]. Hypoxanthine transport (periplasm), encoded by k141_581_7.
- H+ [periplasm] + Isocitrate [periplasm] => H+ [cytosol] + Isocitrate [cytosol]. Isocitrate transport in via proton symport, encoded by k141_867_8.
- ATP [cytosol] + H2O [cytosol] + L-Lysine [periplasm] => ADP [cytosol] + H+ [cytosol] + L-Lysine [cytosol] + Phosphate [cytosol]. L-lysine transport via ABC system (periplasm) (EC 3.6.3.21), encoded by k141_853_140 or (k141_164_52 and k141_458_16) or (k141_164_52 and k141_736_3) or (k141_736_3 and k141_853_140) or (k141_736_3 and k141_736_4 and k141_853_140) or (k141_164_49 and k141_164_52 and k141_458_13 and k141_736_3).
- H+ [periplasm] + L-Lysine [periplasm] => H+ [cytosol] + L-Lysine [cytosol]. L-lysine transport in via proton symport (periplasm), encoded by k141_122_39.
- ATP [cytosol] + H2O [cytosol] + Maltohexaose [periplasm] => ADP [cytosol] + H+ [cytosol] + Maltohexaose [cytosol] + Phosphate [cytosol]. Maltohexaose transport via ABC system (periplasm), encoded by k141_165_6 and k141_602_1.
- ATP [cytosol] + H2O [cytosol] + Maltose [periplasm] => ADP [cytosol] + H+ [cytosol] + Maltose [cytosol] + Phosphate [cytosol]. Maltose transport via ABC system (periplasm) (EC 3.6.3.19), encoded by k141_165_6 and k141_602_1.
- Maltose [periplasm] + Phosphoenolpyruvate [cytosol] => Maltose 6'-phosphate [cytosol] + Pyruvate [cytosol]. Maltose transport via PEP:Pyr PTS (periplasm), encoded by k141_159_1 or (k141_159_1 and k141_303_49).
- D-Mannose [periplasm] + Phosphoenolpyruvate [cytosol] => D-Mannose 6-phosphate [cytosol] + Pyruvate [cytosol]. D-mannose transport via PEP:Pyr PTS (periplasm), encoded by k141_795_1 or (k141_303_49 and k141_795_1).
- H+ [periplasm] + Melibiose [periplasm] => H+ [cytosol] + Melibiose [cytosol]. Melibiose transport in via symport (periplasm), encoded by k141_164_22.
- ATP [cytosol] + H2O [cytosol] + D-Methionine [periplasm] => ADP [cytosol] + H+ [cytosol] + D-Methionine [cytosol] + Phosphate [cytosol]. D-methionine transport via ABC system (periplasm), encoded by k141_462_8 or (k141_462_8 and k141_462_9).
- H+ [periplasm] + S-Methyl-L-methionine [periplasm] => H+ [cytosol] + S-Methyl-L-methionine [cytosol]. S-methylmethionine permease (periplasm), encoded by k141_122_39.